PWY-8440 in an organism or community that the file does not name
Subsystem of MAG9 (Sahak212/metabolic_models), a genome-scale metabolic model of an organism or community that the file does not name. It holds 16 reactions and 4 genes.

1. Adenosine:phosphate alpha-D-ribosyltransferase (rxn01138_c0), EC 2.4.2.1
   Phosphate + Adenosine <=> Ribose 1-phosphate + Adenine  (cytosol)
   Genes: contig_201_pilon_pilon_583514_584245

2. Deoxyadenosine:orthophosphate ribosyltransferase (rxn01859_c0), EC 2.4.2.1
   Phosphate + Deoxyadenosine <=> Adenine + deoxyribose-1-phosphate  (cytosol)
   Genes: contig_201_pilon_pilon_583514_584245

3. Deoxyguanosine:orthophosphate ribosyltransferase (rxn01446_c0), EC 2.4.2.2, 2.4.2.4
   Phosphate + Deoxyguanosine <=> deoxyribose-1-phosphate + Guanine  (cytosol)
   Genes: contig_201_pilon_pilon_935273_933975 or contig_201_pilon_pilon_583514_584245

4. guanosine:phosphate alpha-D-ribosyltransferase (rxn01548_c0), EC 2.4.2.1
   Phosphate + Guanosine <=> Ribose 1-phosphate + Guanine  (cytosol)
   Genes: contig_201_pilon_pilon_583514_584245

5. inosine:phosphate alpha-D-ribosyltransferase (rxn01358_c0), EC 2.4.2.1
   Phosphate + Inosine <=> Ribose 1-phosphate + HYXN  (cytosol)
   Genes: contig_201_pilon_pilon_583514_584245

6. Deoxyinosine:orthophosphate ribosyltransferase (rxn01985_c0), EC 2.4.2.2, 2.4.2.4
   Phosphate + Deoxyinosine <=> HYXN + deoxyribose-1-phosphate  (cytosol)
   Genes: contig_201_pilon_pilon_935273_933975 or contig_201_pilon_pilon_583514_584245

7. deoxyuridine:orthophosphate 2-deoxy-D-ribosyltransferase (rxn01799_c0), EC 2.4.2.2, 2.4.2.4
   Phosphate + Deoxyuridine <=> Uracil + deoxyribose-1-phosphate  (cytosol)
   Genes: contig_201_pilon_pilon_935273_933975 or contig_201_pilon_pilon_583514_584245

8. purine-nucleoside:phosphate ribosyltransferase (rxn01684_c0), EC 2.4.2.1
   Phosphate + Nebularine <=> Ribose 1-phosphate + Purine  (cytosol)
   Genes: contig_201_pilon_pilon_583514_584245

9. 1,2-Ethanediol:NAD+ oxidoreductase (rxn01305_c0), EC 1.1.1.77
   NAD + 1,2-Ethanediol <=> H+ + NADH + Glycolaldehyde  (cytosol)
   Genes: contig_201_pilon_pilon_262168_263319

10. Propane-1,2-diol:NAD+ oxidoreductase (rxn01615_c0), EC 1.1.1.77
   NAD + 1,2-Propanediol <=> H+ + NADH + L-Lactaldehyde  (cytosol)
   Genes: contig_201_pilon_pilon_262168_263319

11. L-Fuculose-1-phosphate lactaldehyde-lyase (rxn01620_c0), EC 4.1.2.17
   L-Fuculose1-phosphate <=> Glycerone-phosphate + L-Lactaldehyde  (cytosol)
   Genes: contig_201_pilon_pilon_585408_586022

12. (S)-Propane-1,2-diol:NAD+ oxidoreductase (rxn15317_c0), EC 1.1.1.77
   NAD + (2S)-propane-1,2-diol <=> H+ + NADH + L-Lactaldehyde  (cytosol)
   Genes: contig_201_pilon_pilon_262168_263319

13. N-Ribosylnicotinamide:orthophosphate ribosyltransferase (rxn01646_c0), EC 2.4.2.1
   Phosphate + N-Ribosylnicotinamide => H+ + Ribose 1-phosphate + Nicotinamide  (cytosol)
   Genes: contig_201_pilon_pilon_583514_584245

14. Nicotinate D-ribonucleoside:orthophosphate ribosyltransferase (rxn01647_c0), EC 2.4.2.1
   Phosphate + Nicotinate D-ribonucleoside => H+ + Ribose 1-phosphate + Niacin  (cytosol)
   Genes: contig_201_pilon_pilon_583514_584245

15. Xanthosine:orthophosphate ribosyltransferase (rxn01649_c0), EC 2.4.2.1
   Phosphate + Xanthosine => Ribose 1-phosphate + XAN  (cytosol)
   Genes: contig_201_pilon_pilon_583514_584245

16. (R)-Propane-1,2-diol:NAD+ oxidoreductase (rxn02209_c0), EC 1.1.1.77
   NAD + (R)-1,2-Propanediol <=> H+ + NADH + D-Lactaldehyde  (cytosol)
   Genes: contig_201_pilon_pilon_262168_263319